Path2Models BMID000000140852: Nitrotoluene degradation
Organism: Methanocaldococcus vulcanius (strain ATCC 700851 / DSM 12094 / M7)
1 reaction and 6 genes.
The model assigns no subsystems; reactions are grouped by the KEGG pathway of their KEGG reaction, so a group may be only a fragment of its pathway. Arrows are two-way because the pipeline did not curate directions.

1. R08034 (MNXR17778_i), EC 1.12.7.2, 1.12.99.6, 1.2.7.1, 1.2.7.4, 1.2.99.2, 2.1.1.245
   2,4-Diamino-6-nitrotoluene <=> 2,4-Diamino-6-hydroxylaminotoluene  (intracellular)
   Genes: METVU_RS05660 or porD or porA or porB or cooS or METVU_RS05680